One subsystem of Azoarcus_sp._EbN1_SEED_model (yw595/SEED), a genome-scale metabolic model of Aromatoleum aromaticum EbN1: 4 reactions and 3 genes.

- 2 H2O + NAD + 1-Pyrroline-5-carboxylate <-> NADH + L-Glutamate + H+ in the cytosol. L-1-Pyrroline-5-carboxylate:NAD+ oxidoreductase (EC 1.5.1.12), encoded by peg.835.
- 2-Oxoglutarate + N2-Succinyl-L-ornithine <-> L-Glutamate + N-Succinyl-L-glutamate 5-semialdehyde in the cytosol. N2-succinyl-L-ornithine:2-oxoglutarate 5-aminotransferase (EC 2.6.1.81), encoded by peg.2353.
- 2-Oxoglutarate + Ornithine <-> L-Glutamate + L-Glutamate5-semialdehyde in the cytosol. L-Ornithine:2-oxo-acid aminotransferase (EC 2.6.1.13), encoded by peg.2353.
- Ornithine -> NH3 + H+ + L-Proline in the cytosol. L-Ornithine ammonia-lyase(cyclizing) (EC 4.3.1.12), encoded by peg.1694.

Subsystem: Arginine and Ornithine Degradation